Lactobacillus reuteri strain 107j (Tjmoutinho/Lactobacillus): genome-scale metabolic model of Limosilactobacillus reuteri
File 1598.332.xml in the GitHub repository Tjmoutinho/Lactobacillus.

The model has 1011 reactions, 1098 metabolites and 496 genes. Metabolites by compartment: cytosol 1016, extracellular 82.
The model file names no subsystems; reactions are grouped by the subsystem or pathway that their identifiers have in BiGG, VMH, KEGG or MetaCyc, so a group may be only a fragment of its pathway.

Subsystems (reactions, genes):
- Reactions with no subsystem: 271, 209
- Transport: 90, 60
- Exchange and demand reactions: 83, 0
- Purine metabolism: 52, 45
- Pyrimidine metabolism: 43, 38
- Glycolysis / Gluconeogenesis: 19, 33
- Arginine and proline metabolism: 18, 13
- Fatty acid biosynthesis: 17, 4
- Galactose metabolism: 15, 11
- Porphyrin and chlorophyll metabolism: 15, 3
- Glycine, serine and threonine metabolism: 14, 16
- Pentose phosphate pathway: 14, 19
- Fatty acid elongation: 13, 2
- Ubiquinone and other terpenoid-quinone biosynthesis: 13, 9
- Amino sugar and nucleotide sugar metabolism: 12, 15
- Pantothenate and CoA biosynthesis: 11, 7
- One carbon pool by folate: 11, 9
- Folate biosynthesis: 10, 7
- Alanine, aspartate and glutamate metabolism: 10, 10
- Pentose and glucuronate interconversions: 10, 15
- Cysteine and methionine metabolism: 10, 15
- Glycerophospholipid metabolism: 9, 6
- Terpenoid backbone biosynthesis: 9, 8
- Nicotinate and nicotinamide metabolism: 9, 7
- Propanoate metabolism: 8, 12
- Primary bile acid biosynthesis: 8, 4
- Riboflavin metabolism: 8, 5
- Thiamine metabolism: 8, 8
- Pyruvate metabolism: 8, 16
- Peptidoglycan biosynthesis: 7, 4
- Streptomycin biosynthesis: 7, 9
- Lysine biosynthesis: 7, 4
- Fructose and mannose metabolism: 7, 7
- Valine, leucine and isoleucine degradation: 7, 3
- Naphthalene degradation: 7, 5
- Starch and sucrose metabolism: 6, 5
- Vitamin B6 metabolism: 6, 3
- Anthocyanin biosynthesis: 6, 1
- Glutathione metabolism: 4, 5
- Glycerolipid metabolism: 4, 7
- Atrazine degradation: 4, 3
- Geraniol degradation: 4, 2
- Retinol metabolism: 4, 5
- Histidine metabolism: 4, 4
- Methane metabolism: 3, 5
- Phenylalanine metabolism: 3, 3
- alpha-Linolenic acid metabolism: 3, 1
- Fatty Acid Degradation: 3, 6
- Butanoate metabolism: 3, 2
- Drug metabolism - cytochrome P450: 3, 4
- Glyoxylate and dicarboxylate metabolism: 3, 3
- Tryptophan metabolism: 3, 2
- D-Glutamine and D-glutamate metabolism: 3, 4
- Sphingolipid metabolism: 2, 1
- Benzoate degradation: 2, 2
- Limonene and pinene degradation: 2, 1
- Ascorbate and aldarate metabolism: 2, 2
- Taurine and hypotaurine metabolism: 2, 2
- Inositol phosphate metabolism: 2, 1
- Steroid biosynthesis: 2, 1
- Carbon fixation in photosynthetic organisms: 2, 2
- Ether lipid metabolism: 2, 1
- superpathway of chorismate metabolism: 2, 1
- Polycyclic aromatic hydrocarbon degradation: 2, 1
- Lysine degradation: 2, 2
- Chloroalkane and chloroalkene degradation: 2, 4
- beta-Alanine metabolism: 2, 2
- D-Alanine metabolism: 2, 3
- Carotenoid biosynthesis: 2, 2
- Glycosphingolipid biosynthesis - ganglio series: 2, 2
- Zeatin biosynthesis: 2, 1
- Drug metabolism - other enzymes: 2, 4
- Biosynthesis of siderophore group nonribosomal peptides: 1, 1
- S-adenosyl-L-methionine cycle I: 1, 1
- (aminomethyl)phosphonate degradation: 1, 1
- Phosphonate and phosphinate metabolism: 1, 1
- pyruvate fermentation to opines: 1, 1
- L-proline biosynthesis II (from arginine): 1, 1
- poly(ribitol phosphate) wall teichoic acid biosynthesis I (B. subtilis): 1, 2
- fructan biosynthesis: 1, 1
- glycerol degradation I: 1, 1
- citrate lyase activation: 1, 1
- Clavulanic acid biosynthesis: 1, 2
- Aminobenzoate degradation: 1, 1
- acetyl-CoA fermentation to butanoate II: 1, 1
- Synthesis and degradation of ketone bodies: 1, 1
- 1,3-propanediol biosynthesis (engineered): 1, 1
- Lipoic acid metabolism: 1, 1
- succinoglycan biosynthesis: 1, 2
- Phenylalanine, tyrosine and tryptophan biosynthesis: 1, 1
- Flavone and flavonol biosynthesis: 1, 1
- rubber biosynthesis: 1, 1
- Nitrogen metabolism: 1, 1
- sophoraflavanone G biosynthesis: 1, 1
- heterolactic fermentation: 1, 1
- ATP biosynthesis: 1, 4
- Citrate cycle (TCA cycle): 1, 1
- Lipopolysaccharide biosynthesis: 1, 1
- superpathway of methylglyoxal degradation: 1, 4
- aerobic respiration I (cytochrome c): 1, 1
- dibenzothiophene desulfurization: 1, 1
- lactose degradation II: 1, 1
- Toluene degradation: 1, 1
- Cyanoamino acid metabolism: 1, 1
- Metabolism of xenobiotics by cytochrome P450: 1, 4
- L-lysine biosynthesis V: 1, 1
- Sesquiterpenoid and triterpenoid biosynthesis: 1, 1
- Styrene degradation: 1, 1
- C5-Branched dibasic acid metabolism: 1, 1
- Tyrosine metabolism: 1, 4
- sedoheptulose bisphosphate bypass: 1, 3
- pentose phosphate pathway (oxidative branch) I: 1, 1
- 2'-deoxymugineic acid phytosiderophore biosynthesis: 1, 1
- superpathway of pentose and pentitol degradation: 1, 1
- L-isoleucine degradation I: 1, 0
- enterobacterial common antigen biosynthesis: 1, 0

Biomass reaction GramPositiveBiomass auto biomass: 41.2914 ATP + 0.00793966 NAD + 0.00793966 NADP + 0.00793966 CoA + 0.00793966 FAD + 0.00793966 Pyridoxal phosphate + 0.00793966 S-Adenosyl-L-methionine + 0.261005 L-Glutamate + 0.00793966 Heme + 0.00793966 Mn2+ + 0.409331 Glycine + 0.00793966 Zn2+ + 0.267561 L-Alanine + 0.0424026 GTP + 0.323695 L-Lysine + 0.148326 L-Aspartate + 0.00793966 GSH + 0.00793966 Sulfate + 0.193398 L-Arginine + 0.0261242 CTP + 0.261005 L-Glutamine + 0.216753 L-Serine + 0.00793966 TPP + 0.00793966 Cu2+ + 0.113498 L-Methionine + 0.0282247 UTP + 0.00793966 Ca2+ + 0.0544956 L-Tryptophan + 0.176189 L-Phenylalanine + 41.257 H+ + 0.11104 L-Tyrosine + 0.056954 L-Cysteine + 0.00793966 Tetrahydrofolate + 0.00793966 Cl- + 0.34746 L-Leucine + 0.0165022 dATP + 0.00793966 Putrescine + 0.0819482 L-Histidine + 0.161028 L-Proline + 0.148326 L-Asparagine + 0.00793966 Co2+ + 0.307716 L-Valine + 0.186842 L-Threonine + 0.00793966 Calomide + 0.00793966 10-Formyltetrahydrofolate + 0.00793966 K+ + 0.00793966 Riboflavin + 0.0103743 dGTP + 0.00793966 Mg + 0.00793966 Spermidine + 0.270429 L-Isoleucine + 0.00793966 5-Methyltetrahydrofolate + 0.0103743 dCTP + 0.0165022 TTP + 0.00793966 Siroheme + 0.00180606 Bactoprenyl diphosphate + 0.00793966 Fe2+ + 0.00793966 fe3 + 0.00180606 tcam + 0.00793966 ACP + 0.00793966 2-Demethylmenaquinone 8 + 0.00793966 Menaquinone 8 + 0.00858713 phosphatidylethanolamine dioctadecanoyl + 0.00858713 Phosphatidylglycerol dioctadecanoyl + 0.00793966 Ubiquinone-8 + 0.00180606 Peptidoglycan polymer (n subunits) + 0.00180606 glycerol teichoic acid (n=45), linked, unsubstituted + 0.00180606 glycerol teichoic acid (n=45), linked, D-ala substituted + 0.00180606 glycerol teichoic acid (n=45), linked, glucose substituted + 0.00858713 Diisoheptadecanoylphosphatidylethanolamine + 0.00858713 Dianteisoheptadecanoylphosphatidylethanolamine + 0.00858713 Diisoheptadecanoylphosphatidylglycerol + 0.00858713 Dianteisoheptadecanoylphosphatidylglycerol + 0.00180606 Stearoyllipoteichoic acid (n=24), linked, unsubstituted + 0.00180606 Isoheptadecanoyllipoteichoic acid (n=24), linked, unsubstituted + 0.00180606 Anteisoheptadecanoyllipoteichoic acid (n=24), linked, unsubstituted + 0.00180606 Stearoyllipoteichoic acid (n=24), linked, glucose substituted + 0.00180606 Isoheptadecanoyllipoteichoic acid (n=24), linked, glucose substituted + 0.00180606 Anteisoheptadecanoyllipoteichoic acid (n=24), linked, glucose substituted + 0.00180606 Stearoyllipoteichoic acid (n=24), linked, N-acetyl-D-glucosamine + 0.00180606 Isoheptadecanoyllipoteichoic acid (n=24), linked, N-acetyl-D-glucosamine + 0.00180606 Anteisoheptadecanoyllipoteichoic acid (n=24), linked, N-acetyl-D-glucosamine + 0.00180606 Stearoyllipoteichoic acid (n=24), linked, D-alanine substituted + 0.00180606 Isoheptadecanoyllipoteichoic acid (n=24), linked, D-alanine substituted + 0.00180606 Anteisoheptadecanoyllipoteichoic acid (n=24), linked, D-alanine substituted + 0.00858713 Stearoylcardiolipin (B. subtilis) + 0.00858713 Isoheptadecanoylcardiolipin (B. subtilis) + 0.00858713 Anteisoheptadecanoylcardiolipin (B. subtilis) + Protein biosynthesis + DNA replication + RNA transcription => 45.354 H2O + 41.257 ADP + 41.2491 Phosphate + 0.184899 PPi + 0.00793966 Dimethylbenzimidazole + 0.00793966 Cobinamide + Biomass + 0.00793966 apo-ACP + 0.00722423 Peptidoglycan polymer (n-1 subunits)